NAD metabolism in Streptococcus pneumoniae GA05248
Subsystem of AGORA2 Streptococcus pneumoniae GA05248, a genome-scale metabolic model of Streptococcus pneumoniae GA05248, version 2.01. It holds 11 reactions and 9 genes.

reaction | equation | compartment | EC | gene rule | PMID
NADK: NAD Kinase | ATP + NAD+ → ADP + H+ + NADP+ | cytosol | 2.7.1.23 | CN49_RS07350 | -
NADK2: NAD kinase (dTTP) | dTTP + NAD+ → dTDP + H+ + NADP+ | cytosol | 2.7.1.23 | CN49_RS07350 | -
NNDPR: Nicotinate-Nucleotide Diphosphorylase (Carboxylating) | 2 H+ + 5-Phospho-alpha-D-ribose 1-diphosphate + quinolinate(2-) → CO2 + Nicotinate D-ribonucleotide + Diphosphate | cytosol | 2.4.2.19 | 760749.3.1994.peg | -
NNATr: Nicotinate-Nucleotide Adenylyltransferase | ATP + H+ + Nicotinate D-ribonucleotide → Deamino-NAD+ + Diphosphate | cytosol | 2.7.7.1, 2.7.7.18 | 760749.3.1684_4.peg | -
NADS1: NAD synthase (nh3) | ATP + Deamino-NAD+ + Ammonium → AMP + H+ + NAD+ + Diphosphate | cytosol | 6.3.1.5, 6.3.5.1 | 760749.3.1290.peg | -
NNDMBRT: Nicotinate-nucleotide dimethylbenzimidazole phosphoribosyltransferase | 5,6-Dimethylbenzimidazole + Nicotinate D-ribonucleotide → N1-(5-Phospho-alpha-D-ribosyl)-5,6-dimethylbenzimidazole + H+ + Nicotinate | cytosol | 2.4.2.21 | - | -
NAPRT: NAPRTase | H+ + Nicotinate + 5-Phospho-alpha-D-ribose 1-diphosphate → Nicotinate D-ribonucleotide + Diphosphate | cytosol | 2.4.2.11 | CN49_RS09440 | -
NP1_r: nucleotide phosphatase | H+ + Nicotinate + alpha-D-Ribose 1-phosphate ⇌ Nicotinate D-ribonucleoside + phosphate | cytosol | 2.4.2.1 | CN49_RS06135 or CN49_RS06115 | -
NPR: NADH peroxidase | Hydrogen peroxide + H+ + NADH → 2 H2O + NAD+ | cytosol | - | CN49_RS09665 | -
PNP: Purine-Nucleoside Phosphorylase | phosphate + N-Ribosylnicotinamide ⇌ H+ + Nicotinamide + alpha-D-Ribose 1-phosphate | cytosol | 2.4.2.-, 2.4.2.1 | (CN49_RS06115 or CN49_RS06135) or CN49_RS06115 | -
NNAM: nicotinamidase | H2O + Nicotinamide → Nicotinate + Ammonium | cytosol | 3.5.1.19 | CN49_RS10485 | -